AGORA2 Lactobacillus paracasei Lc 10: Pyrimidine catabolism
Organism: Lactobacillus paracasei Lc 10
8 reactions and 10 genes.
Reactions are grouped by the subsystem they have in other AGORA2 strains.

1. ATP:2-deoxy-5-hydroxymethylcytidine-5-diphosphate phosphotransferase (2DOHMC5DPT)
   2-Deoxy-5-hydroxymethylcytidine-5-diphosphate + ATP ⇌ 2-Deoxy-5-hydroxymethylcytidine-5-triphosphate + ADP  (cytoplasm)
   Genes: WP_003563911.1

2. dCMP deaminase irreversible (DCMPDAi)
   dCMP + H2O + H+ → dUMP + Ammonium  (cytoplasm)
   Genes: LCALC10_RS06505

3. dCTP aminohydrolase (dUMP-forming) (DCTPAH)
   dCTP + 2 H2O → dUMP + Ammonium + Diphosphate  (cytoplasm)
   Genes: LCALC10_RS06370 or WP_003570376.1

4. Deoxycytidine Deaminase (DCYTD), EC 3.5.4.5
   Deoxycytidine + H2O + H+ → Deoxyuridine + Ammonium  (cytoplasm)
   Genes: LCALC10_RS06370 or WP_003570376.1 or LCALC10_RS05795

5. DUTP Diphosphatase (DUTPDP), EC 3.6.1.-, 3.6.1.23, 3.6.1.9
   dUTP + H2O → dUMP + H+ + Diphosphate  (cytoplasm)
   Genes: LCALC10_RS07615 or WP_003564150.1 or LCALC10_RS09560

6. Cytidine Deaminase (CYTD), EC 3.5.4.5
   Cytidine + H2O + H+ → Ammonium + Uridine  (cytoplasm)
   Genes: WP_003570376.1 or LCALC10_RS06370 or LCALC10_RS05795

7. Pyrimidine-Nucleoside Phosphorylase (Uracil) (PYNP2r), EC 2.4.2.2, 2.4.2.3
   phosphate + Uridine ⇌ alpha-D-Ribose 1-phosphate + uracil  (cytoplasm)
   Genes: WP_012491876.1 or LCALC10_RS09495

8. pyrimidine nucleoside phosphorylase cytosine (PYNP1r), EC 2.4.2.2
   cytosine + alpha-D-Ribose 1-phosphate ⇌ Cytidine + phosphate  (cytoplasm)
   Genes: WP_012491876.1 or LCALC10_RS09495